One subsystem of 626522.11 (emmamglass/ProbioticsAndWomensHealth), a genome-scale metabolic model of Alloprevotella tannerae ATCC 51259: 10 reactions and 12 genes.
The model file names no subsystems; reactions are grouped by the subsystem or pathway that their identifiers have in BiGG, VMH, KEGG or MetaCyc, so a group may be only a fragment of its pathway.
The model names genes by KEGG entries, such as ptp:RCA23_c30470. These are probably homologs, not this organism's own genes.

- Shikimate + NADP <=> 3-Dehydroshikimate + NADPH + H+ in the cytosol. Shikimate 5-Dehydrogenase (EC 1.1.1.25, 1.1.1.282), encoded by ptp:RCA23_c30470 or pmz:HMPREF0659_A6714.
- 5-Dehydroquinate <=> H2O + 3-Dehydroshikimate in the cytosol. 3-DEHYDROQUINATE-DEHYDRATASE-RXN (EC 4.2.1.10), encoded by alq:C7Y71_006150.
- ATP + Shikimate <=> ADP + H+ + 3-phosphoshikimate in the cytosol. ATP:shikimate 3-phosphotransferase (EC 2.7.1.71), encoded by alq:C7Y71_007570.
- Phosphoenolpyruvate + 3-phosphoshikimate => 5-O--1-Carboxyvinyl-3-phosphoshikimate + Phosphate in the cytosol. 3-Phosphoshikimate 1-Carboxyvinyltransferase (EC 2.5.1.19), encoded by elt:FGE20_03965 or bvs:BARVI_09595.
- 5-O--1-Carboxyvinyl-3-phosphoshikimate => Phosphate + Chorismate in the cytosol. Chorismate Synthase (EC 4.2.3.5), encoded by pdt:Prede_0861.
- Chorismate + L-Glutamine => Pyruvate + L-Glutamate + H+ + Anthranilate in the cytosol. ANS (EC 4.1.3.27), encoded by sen:SACE_5354 or pcre:NCTC12858_00626.
- Anthranilate + PRPP => N-5-phosphoribosyl-anthranilate + PPi + H+ in the cytosol. ANPRT (EC 2.4.2.18), encoded by daa:AKL17_1428.
- NH3 + Chorismate => H2O + Pyruvate + H+ + Anthranilate in the cytosol. Chorismate Pyruvate-Lyase (Amino-Accepting; Anthranilate-Forming) (EC 4.1.3.27), encoded by sen:SACE_5354 or pcre:NCTC12858_00626.
- Chorismate => Prephenate in the cytosol. Chorismate Mutase (EC 5.4.99.5), encoded by pje:CRM71_02885.
- DAHP => 5-Dehydroquinate + Phosphate in the cytosol. 3-Dehydroquinate-Synthase-Rxn.D (EC 4.2.3.4), encoded by alq:C7Y71_004460.

Genes: daa:AKL17_1428, elt:FGE20_03965, bvs:BARVI_09595, sen:SACE_5354, pcre:NCTC12858_00626, ptp:RCA23_c30470, pmz:HMPREF0659_A6714, alq:C7Y71_007570, pdt:Prede_0861, alq:C7Y71_004460, alq:C7Y71_006150, pje:CRM71_02885

Subsystem: Phenylalanine, tyrosine and tryptophan biosynthesis